# Cardiolipin Biosynthesis CL(12:0/14:1(9Z)/20:1(13Z)/26:0) (PW006779)

Organism: Saccharomyces cerevisiae S288C
Source: YMDB

## Reactions of these enzymes among the pathway's metabolites
1. PA(12:0/14:1(9Z)) + Hydrogen Ion + Cytidine triphosphate => Pyrophosphate + CDP-DG(12:0/14:1(9Z)); enzyme: Phosphatidate cytidylyltransferase (CDS1), Phosphatidate cytidylyltransferase, mitochondrial (TAM41)
2. CDP-DG(12:0/14:1(9Z)) + Glycerol 3-phosphate => PGP(16:0/16:0) + Hydrogen Ion + Cytidine monophosphate; enzyme: CDP-diacylglycerol--glycerol-3-phosphate 3-phosphatidyltransferase (PGS1)
3. PGP(16:0/16:0) + water => phosphate + PG(16:0/16:0); enzyme: Phosphatidylglycerophosphatase GEP4, mitochondrial (GEP4)
4. PG(16:0/16:0) + CDP-DG(20:1(13Z)/26:0) => Cytidine monophosphate + Hydrogen Ion + CL(12:0/14:1(9Z)/20:1(13Z)/26:0); enzyme: Cardiolipin synthase (CRD1)
5. CL(12:0/14:1(9Z)/20:1(13Z)/26:0) => 1-MLCL(0:0/12:0/14:1(9Z)/20:1(13Z)); enzyme: Cld1p (N1P9W4)
6. 2-MLCL(16:0/16:0/16:0/0:0) => CL(12:0/14:1(9Z)/20:1(13Z)/26:0); enzyme: Taz1p (N1NWI7)

## Proteins
Probable 1-acyl-sn-glycerol-3-phosphate acyltransferase (SLC1, YDL052C, P33333); Glycerol-3-phosphate O-acyltransferase 1 (GPT1, YBL011W, P32784); Glycerol-3-phosphate O-acyltransferase 2 (GPT2, YKR067W, P36148); Lysophospholipid acyltransferase (ALE1, YOR175C, Q08548); CDP-diacylglycerol--glycerol-3-phosphate 3-phosphatidyltransferase (PGS1, YCL004W, P25578); Phosphatidate cytidylyltransferase (CDS1, YBR029C, P38221); Cardiolipin synthase (CRD1, YDL142C, Q07560); Lipase 5 (TGL5, YOR081C, Q12043); Lipase 4 (TGL4, YKR089C, P36165); Phosphatidylglycerophosphatase GEP4, mitochondrial (GEP4, YHR100C, P38812); Taz1p (N1NWI7); Cld1p (N1P9W4); Mitochondrial distribution and morphology protein 35 (MDM35, YKL053C-A, O60200); Mitochondrial distribution and morphology protein 10 (MDM10, YAL010C, P18409); Maintenance of mitochondrial morphology protein 1 (MMM1, YLL006W, P41800); Mitochondrial distribution and morphology protein 34 (MDM34, YGL219C, P53083); Phosphatidate cytidylyltransferase, mitochondrial (TAM41, YGR046W, P53230); Protein UPS1, mitochondrial (UPS1, YLR193C, Q05776); Lysophosphatidic acid:oleoyl-CoA acyltransferase 1 (LOA1, YPR139C, Q06508); Mitochondrial distribution and morphology protein 12 (MDM12, YOL009C, Q92328)

## Metabolites
Coenzyme A; Glycerol 3-phosphate; Pyrophosphate; LPA(16:0/0:0); Cytidine triphosphate; Palmityl-CoA; Dihydroxyacetone phosphate; Cytidine monophosphate; NADPH; NADP; hexadec-2-enoyl-CoA; palmitoyl-CoA; hydron; water; phosphate; PA(16:0/16:1(9Z)); CL(12:0/14:1(9Z)/20:1(13Z)/26:0); 1-MLCL(0:0/12:0/14:1(9Z)/20:1(13Z)); 2-MLCL(16:0/16:0/16:0/0:0); CDP-DG(12:0/14:1(9Z)); CDP-DG(20:1(13Z)/26:0); PA(12:0/14:1(9Z)); PGP(16:0/16:0); PG(16:0/16:0); Glycerone phosphate